Path2Models BMID000000141127: Tyrosine metabolism
Organism: Taylorella asinigenitalis (strain MCE3)
10 reactions and 8 genes.
The model assigns no subsystems; reactions are grouped by the KEGG pathway of their KEGG reaction, so a group may be only a fragment of its pathway. Arrows are two-way because the pipeline did not curate directions.

reaction | equation | compartment | EC | gene rule | PMID
Succinate-semialdehyde:NAD+ oxidoreductase | 2 H(+) + NADH(2-) + succinate(2-) <=> 4-oxobutanoate + H2O + NAD(+) | intracellular | 1.2.1.16, 1.2.1.24 | TASI_1026 | -
Succinate-semialdehyde:NADP+ oxidoreductase | 2 H(+) + succinate(2-) + NADPH <=> 4-oxobutanoate + H2O + NADP(+) | intracellular | 1.2.1.16, 1.2.1.79 | TASI_1026 or MetaCyc_GH5G_847_MONOMER or MetaCyc_GH5G_1023_MONOMER | -
L-tyrosine:2-oxoglutarate aminotransferase | 2-oxoglutarate + L-tyrosine zwitterion <=> 3-(4-hydroxyphenyl)pyruvate + L-glutamate | intracellular | 2.6.1.1, 2.6.1.5, 2.6.1.57, 2.6.1.9 | TASI_0826 or MetaCyc_GH5G_825_MONOMER | -
L-Tyrosine:oxygen oxidoreductase (deaminating) | H(+) + H2O + dioxygen + L-tyrosine zwitterion <=> H(+) + NH4(+) + 3-(4-hydroxyphenyl)pyruvate + hydrogen peroxide | intracellular | 1.4.3.2 | TASI_0826 | -
L-tyrosine:pyruvate aminotransferase | pyruvate + L-tyrosine zwitterion <=> 3-(4-hydroxyphenyl)pyruvate + L-alanine zwitterion | intracellular | 2.6.1.58 | TASI_0826 | -
4-Hydroxyphenylpyruvate:oxygen oxidoreductase (hydroxylating,decarboxylating) | CO(2) + homogentisate <=> 3-(4-hydroxyphenyl)pyruvate + dioxygen | intracellular | 1.13.11.27 | - | -
Homogentisate:oxygen 1,2-oxidoreductase (decyclizing) | H(+) + 4-maleylacetoacetate <=> homogentisate + dioxygen | intracellular | 1.13.11.5 | - | -
3-fumarylpyruvate fumarylhydrolase | H2O + 3-fumarylpyruvate <=> H(+) + pyruvate + fumarate(2-) | intracellular | 3.7.1.-, 3.7.1.20, 3.7.1.5 | TASI_0212 | -
4-fumarylacetoacetate fumarylhydrolase | H2O + 4-fumarylacetoacetate(2-) <=> H(+) + acetoacetate + fumarate(2-) | intracellular | 3.7.1.2 | MetaCyc_GH5G_211_MONOMER | -
4-Maleylacetoacetate cis-trans-isomerase | 4-maleylacetoacetate <=> 4-fumarylacetoacetate(2-) | intracellular | 5.2.1.2 | MetaCyc_GH5G_1434_MONOMER | -